A KEGG organism pathway
Organism: Mycoplasma crocodyli (Prokaryotes > Bacteria > Mycoplasmatota > Mycoplasma)
The steps and any description are KEGG's general ones. This genome's genes are matched to them by orthology.

## Reaction sequence 1 (genes listed for only part of it)
1. UMP <=> UDP. ATP + UMP <=> ADP + UDP (R00158, EC 2.7.4.22). Catalysed by uridylate kinase: pyrH (MCRO_0671).
2. UDP <=> UTP. Reaction R00156. No gene is listed for this step.
3. UTP => CTP. ATP + UTP + Ammonia <=> ADP + Orthophosphate + CTP (R00571, EC 6.3.4.2). Catalysed by CTP synthase: pyrG (MCRO_0042). Alternatively: ATP + UTP + L-Glutamine + H2O <=> ADP + Orthophosphate + CTP + L-Glutamate (R00573, EC 6.3.4.2). Catalysed by CTP synthase: pyrG.
4. CTP <=> CDP. Reaction R00570. No gene is listed for this step.

## Reaction sequence 2 (genes listed for only part of it)
1. Tetrahydrofolate => 5,10-Methylenetetrahydrofolate. 5,10-Methylenetetrahydrofolate + Glycine + H2O <=> Tetrahydrofolate + L-Serine (R00945, EC 2.1.2.1). Catalysed by glycine hydroxymethyltransferase: glyA (MCRO_0311).
2. 5,10-Methylenetetrahydrofolate <=> 5,10-Methenyltetrahydrofolate. 5,10-Methylenetetrahydrofolate + NADP+ <=> 5,10-Methenyltetrahydrofolate + NADPH (R01220, EC 1.5.1.5). Catalysed by methylenetetrahydrofolate dehydrogenase (NADP+) / methenyltetrahydrofolate cyclohydrolase: folD (MCRO_0544).
3. 5,10-Methenyltetrahydrofolate <=> 10-Formyltetrahydrofolate. 5,10-Methenyltetrahydrofolate + H2O <=> 10-Formyltetrahydrofolate + H+ (R01655, EC 3.5.4.9). Catalysed by methylenetetrahydrofolate dehydrogenase (NADP+) / methenyltetrahydrofolate cyclohydrolase: folD.
4. 10-Formyltetrahydrofolate => Tetrahydrofolate. Reaction R00943. No gene is listed for this step.

## Reaction sequence 3 (genes listed for only part of it)
1. Pantothenate => D-4'-Phosphopantothenate. ATP + Pantothenate <=> ADP + D-4'-Phosphopantothenate (R03018, EC 2.7.1.33). Catalysed by type III pantothenate kinase: panK (MCRO_0026).
2. D-4'-Phosphopantothenate => (R)-4'-Phosphopantothenoyl-L-cysteine. Reaction R04230 or R04231. No gene is listed for this step.
3. (R)-4'-Phosphopantothenoyl-L-cysteine => Pantetheine 4'-phosphate. Reaction R03269. No gene is listed for this step.
4. Pantetheine 4'-phosphate => Dephospho-CoA. ATP + Pantetheine 4'-phosphate <=> Diphosphate + Dephospho-CoA (R03035, EC 2.7.7.3). Catalysed by pantetheine-phosphate adenylyltransferase: coaD (MCRO_0527).
5. Dephospho-CoA => CoA. ATP + Dephospho-CoA <=> ADP + CoA (R00130, EC 2.7.1.24). Catalysed by dephospho-CoA kinase: coaE (MCRO_0556).

## Further reactions
- L-Glutamate => L-Glutamyl-tRNA(Glu). tRNA(Glu) + L-Glutamate + ATP <=> L-Glutamyl-tRNA(Glu) + Diphosphate + AMP (R05578, EC 6.1.1.24). Catalysed by nondiscriminating glutamyl-tRNA synthetase: gltX (MCRO_0522).
- 5-Amino-6-(5'-phospho-D-ribitylamino)uracil => 5-Amino-6-(1-D-ribitylamino)uracil. 5-Amino-6-(5'-phospho-D-ribitylamino)uracil + H2O <=> 5-Amino-6-(1-D-ribitylamino)uracil + Orthophosphate (R07280, EC 3.1.3.104). Catalysed by 5-amino-6-(5-phospho-D-ribitylamino)uracil phosphatase: MCRO_0071.
- Riboflavin => FMN. ATP + Riboflavin <=> ADP + FMN (R00549, EC 2.7.1.26). Catalysed by riboflavin kinase / FMN adenylyltransferase: ribF (MCRO_0168).
- FMN => FAD. ATP + FMN <=> Diphosphate + FAD (R00161, EC 2.7.7.2). Catalysed by riboflavin kinase / FMN adenylyltransferase: ribF.
- Adenylyl-[sulfur-carrier protein] => Thiocarboxy-[sulfur-carrier protein]. [Enzyme]-S-sulfanylcysteine + Adenylyl-[sulfur-carrier protein] + Reduced acceptor <=> AMP + Thiocarboxy-[sulfur-carrier protein] + [Enzyme]-cysteine + Acceptor (R07461, EC 2.8.1.4). Catalysed by tRNA uracil 4-sulfurtransferase: thiI (MCRO_0209).
- Nicotinate D-ribonucleotide => Deamino-NAD+. ATP + Nicotinate D-ribonucleotide <=> Diphosphate + Deamino-NAD+ (R03005, EC 2.7.7.18). Catalysed by nicotinate-nucleotide adenylyltransferase: MCRO_0453.
- Deamino-NAD+ => NAD+. ATP + Deamino-NAD+ + Ammonia <=> AMP + Diphosphate + NAD+ (R00189, EC 6.3.1.5). Catalysed by NAD+ synthase: nadE (MCRO_0551).
- D-Fructose 6-phosphate => D-Mannose 6-phosphate. D-Mannose 6-phosphate <=> D-Fructose 6-phosphate (R00772, EC 5.3.1.8). Catalysed by mannose-6-phosphate isomerase: MCRO_0654.
- Dihydrofolate <=> Tetrahydrofolate. Tetrahydrofolate + NAD+ <=> Dihydrofolate + NADH + H+ (R00936, EC 1.5.1.3). Catalysed by dihydrofolate reductase: folA (MCRO_0750).
- Dihydrofolate <=> Tetrahydrofolate. Tetrahydrofolate + NADP+ <=> Dihydrofolate + NADPH + H+ (R00939, EC 1.5.1.3). Catalysed by dihydrofolate reductase: folA.
- 3-Aminopropanal => beta-Alanine. 3-Aminopropanal + NAD+ + H2O <=> beta-Alanine + NADH + H+ (R00904, EC 1.2.1.3). Catalysed by aldehyde dehydrogenase (NAD+): MCRO_0539.
- AMP => ADP. ATP + AMP <=> 2 ADP (R00127, EC 2.7.4.3). Catalysed by adenylate kinase: MCRO_0150.
- 7,8-Dihydroneopterin 3'-triphosphate => Dihydroneopterin phosphate. 7,8-Dihydroneopterin 3'-triphosphate + H2O <=> Dihydroneopterin phosphate + Diphosphate (R04638, EC 3.6.1.67). Catalysed by dihydroneopterin triphosphate diphosphatase: MCRO_0092.
- GTP => 7,8-Dihydroneopterin 3'-triphosphate. GTP + H2O <=> 7,8-Dihydroneopterin 3'-triphosphate + Formate (R00424, EC 3.5.4.16). Catalysed by GTP cyclohydrolase I: MCRO_0277.
- Dihydrofolate <=> Folate. Dihydrofolate + NAD+ <=> Folate + NADH + H+ (R02235, EC 1.5.1.3). Catalysed by dihydrofolate reductase: folA.
- Folate => Tetrahydrofolate. Tetrahydrofolate + 2 NAD+ <=> Folate + 2 NADH + 2 H+ (R00937, EC 1.5.1.3). Catalysed by dihydrofolate reductase: folA.
- Folate => Tetrahydrofolate. Tetrahydrofolate + 2 NADP+ <=> Folate + 2 NADPH + 2 H+ (R00940, EC 1.5.1.3). Catalysed by dihydrofolate reductase: folA.
- Dihydrofolate <=> Folate. Dihydrofolate + NADP+ <=> Folate + NADPH + H+ (R02236, EC 1.5.1.3). Catalysed by dihydrofolate reductase: folA.
- Enzyme N6-(dihydrolipoyl)lysine <=> Enzyme N6-(lipoyl)lysine. Enzyme N6-(dihydrolipoyl)lysine + NAD+ <=> Enzyme N6-(lipoyl)lysine + NADH + H+ (R07618, EC 1.8.1.4). Catalysed by dihydrolipoyl dehydrogenase: lpdA (MCRO_0413).
- L-Methionine => S-Adenosyl-L-methionine. Orthophosphate + Diphosphate + S-Adenosyl-L-methionine <=> ATP + L-Methionine + H2O (R00177, EC 2.5.1.6). Catalysed by S-adenosylmethionine synthetase: metK (MCRO_0110).
- Nicotinate => Nicotinate D-ribonucleotide. Nicotinate D-ribonucleotide + Diphosphate + ADP + Orthophosphate <=> Nicotinate + 5-Phospho-alpha-D-ribose 1-diphosphate + ATP + H2O + H+ (R01724, EC 6.3.4.21). Catalysed by nicotinate phosphoribosyltransferase: pncB (MCRO_0443).
- Octanoic acid => [Lipoyl-carrier protein E2]-N6-octanoyl-L-lysine. ATP + Octanoic acid + Lipoyl-carrier protein E2 <=> [Lipoyl-carrier protein E2]-N6-octanoyl-L-lysine + AMP + Diphosphate (R12429, EC 6.3.1.20). Catalysed by lipoate---protein ligase: MCRO_0763.
- 7,8-Dihydrobiopterin => Tetrahydrobiopterin. Tetrahydrobiopterin + NADP+ <=> 7,8-Dihydrobiopterin + NADPH + H+ (R11765, EC 1.5.1.3). Catalysed by dihydrofolate reductase: folA.

This pathway is Biosynthesis of cofactors - Mycoplasma crocodyli.
KEGG pathway mcd01240
Class: Pathway map
